Pathway: Valine, leucine and isoleucine biosynthesis - Paenibacillus mucilaginosus K02
KEGG pathway pmw00290
Organism: Paenibacillus mucilaginosus K02 (Prokaryotes > Bacteria > Bacilli > Paenibacillus)
Genes are placed on KEGG's reference pathway by orthology. The organism may not use every step.
Class: Metabolism > Amino acid metabolism

Valine/isoleucine biosynthesis, pyruvate => valine / 2-oxobutanoate => isoleucine (module M00019, complete in this genome):
Step 1: Pyruvate => (S)-2-Acetolactate. (S)-2-Acetolactate + CO2 <=> 2 Pyruvate (R00226, EC 2.2.1.6). Catalysed by acetolactate synthase I/II/III large subunit: B2K_03300, B2K_05135, B2K_13765, B2K_13780; acetolactate synthase I/III small subunit: B2K_03305, B2K_05140.
Step 2: (S)-2-Acetolactate <=> 3-Hydroxy-3-methyl-2-oxobutanoic acid (R05071, EC 1.1.1.86). Catalysed by ketol-acid reductoisomerase: B2K_03310.
Step 3: 3-Hydroxy-3-methyl-2-oxobutanoic acid <=> (R)-2,3-Dihydroxy-3-methylbutanoate. (R)-2,3-Dihydroxy-3-methylbutanoate + NADP+ <=> 3-Hydroxy-3-methyl-2-oxobutanoic acid + NADPH + H+ (R04440, EC 1.1.1.86). Catalysed by ketol-acid reductoisomerase: B2K_03310.
* Alternative to steps 2-3: (S)-2-Acetolactate => (R)-2,3-Dihydroxy-3-methylbutanoate. (R)-2,3-Dihydroxy-3-methylbutanoate + NADP+ <=> (S)-2-Acetolactate + NADPH + H+ (R04439, EC 1.1.1.86). Catalysed by ketol-acid reductoisomerase: B2K_03310.
Step 4: (R)-2,3-Dihydroxy-3-methylbutanoate => 3-Methyl-2-oxobutanoic acid. (R)-2,3-Dihydroxy-3-methylbutanoate <=> 3-Methyl-2-oxobutanoic acid + H2O (R04441, EC 4.2.1.9). Catalysed by dihydroxy-acid dehydratase: B2K_32320.
Step 5: 3-Methyl-2-oxobutanoic acid => L-Valine. L-Valine + 2-Oxoglutarate <=> 3-Methyl-2-oxobutanoic acid + L-Glutamate (R01214, EC 2.6.1.42). Catalysed by branched-chain amino acid aminotransferase: B2K_13960.
Step 6: New starting compound: 2-Oxobutanoate => (S)-2-Aceto-2-hydroxybutanoate. Pyruvate + 2-Oxobutanoate <=> (S)-2-Aceto-2-hydroxybutanoate + CO2 (R08648, EC 2.2.1.6). Catalysed by acetolactate synthase I/II/III large subunit: B2K_03300, B2K_05135, B2K_13765, B2K_13780; acetolactate synthase I/III small subunit: B2K_03305, B2K_05140.
Step 7: (S)-2-Aceto-2-hydroxybutanoate <=> (R)-3-Hydroxy-3-methyl-2-oxopentanoate (R05069, EC 1.1.1.86). Catalysed by ketol-acid reductoisomerase: B2K_03310.
Step 8: (R)-3-Hydroxy-3-methyl-2-oxopentanoate <=> (R)-2,3-Dihydroxy-3-methylpentanoate. (R)-2,3-Dihydroxy-3-methylpentanoate + NADP+ <=> (R)-3-Hydroxy-3-methyl-2-oxopentanoate + NADPH + H+ (R05068, EC 1.1.1.86). Catalysed by ketol-acid reductoisomerase: B2K_03310.
Step 9: (R)-2,3-Dihydroxy-3-methylpentanoate => (S)-3-Methyl-2-oxopentanoic acid. (R)-2,3-Dihydroxy-3-methylpentanoate <=> (S)-3-Methyl-2-oxopentanoic acid + H2O (R05070, EC 4.2.1.9). Catalysed by dihydroxy-acid dehydratase: B2K_32320.
Step 10: (S)-3-Methyl-2-oxopentanoic acid => L-Isoleucine. L-Isoleucine + 2-Oxoglutarate <=> (S)-3-Methyl-2-oxopentanoic acid + L-Glutamate (R02199, EC 2.6.1.42). Catalysed by branched-chain amino acid aminotransferase: B2K_13960.

Leucine biosynthesis, 2-oxoisovalerate => 2-oxoisocaproate (module M00432, complete in this genome):
Step 1: 3-Methyl-2-oxobutanoic acid + Acetyl-CoA => alpha-Isopropylmalate. alpha-Isopropylmalate + CoA <=> Acetyl-CoA + 3-Methyl-2-oxobutanoic acid + H2O (R01213, EC 2.3.3.13). Catalysed by 2-isopropylmalate synthase: B2K_02730, B2K_03315, B2K_09805.
Step 2: alpha-Isopropylmalate <=> (2R,3S)-3-Isopropylmalate. alpha-Isopropylmalate <=> 2-Isopropylmaleate + H2O (R03968, EC 4.2.1.33). Catalysed by 3-isopropylmalate/(R)-2-methylmalate dehydratase large subunit: B2K_27830; 3-isopropylmalate/(R)-2-methylmalate dehydratase small subunit: B2K_27825. Then: (2R,3S)-3-Isopropylmalate <=> 2-Isopropylmaleate + H2O (R04001, EC 4.2.1.33). Catalysed by 3-isopropylmalate/(R)-2-methylmalate dehydratase large subunit: B2K_27830; 3-isopropylmalate/(R)-2-methylmalate dehydratase small subunit: B2K_27825.
Step 3: (2R,3S)-3-Isopropylmalate => 4-Methyl-2-oxopentanoate. (2R,3S)-3-Isopropylmalate + NAD+ <=> (2S)-2-Isopropyl-3-oxosuccinate + NADH + H+ (R04426, EC 1.1.1.85). Catalysed by 3-isopropylmalate dehydrogenase: B2K_03355. Then: 4-Methyl-2-oxopentanoate + CO2 <=> (2S)-2-Isopropyl-3-oxosuccinate (R01652). Non-enzymatic.

Isoleucine biosynthesis, pyruvate => 2-oxobutanoate (module M00535, partly present):
Step 1: Pyruvate => (R)-2-Methylmalate. Reaction R07399. No gene is listed for this step.
Step 2: (R)-2-Methylmalate => 2-Methylmaleate. (R)-2-Methylmalate <=> 2-Methylmaleate + H2O (R03896, EC 4.2.1.35). Catalysed by 3-isopropylmalate/(R)-2-methylmalate dehydratase large subunit: B2K_27830; 3-isopropylmalate/(R)-2-methylmalate dehydratase small subunit: B2K_27825.
Step 3: 2-Methylmaleate => D-erythro-3-Methylmalate. 2-Methylmaleate + H2O <=> D-erythro-3-Methylmalate (R03898, EC 4.2.1.35). Catalysed by 3-isopropylmalate/(R)-2-methylmalate dehydratase large subunit: B2K_27830; 3-isopropylmalate/(R)-2-methylmalate dehydratase small subunit: B2K_27825.
Step 4: D-erythro-3-Methylmalate => 2-Oxobutanoate. 2-Oxobutanoate + CO2 + NADH + H+ <=> D-erythro-3-Methylmalate + NAD+ (R00994, EC 1.1.1.85). Catalysed by 3-isopropylmalate dehydrogenase: B2K_03355.

Further reactions:
* L-Threonine => 2-Oxobutanoate. L-Threonine <=> 2-Oxobutanoate + Ammonia (R00996, EC 4.3.1.19). Catalysed by threonine dehydratase: B2K_31465.
* 3-Methyl-2-oxobutanoic acid => L-Valine. L-Valine + H2O + NAD+ <=> 3-Methyl-2-oxobutanoic acid + Ammonia + NADH + H+ (R01434, EC 1.4.1.9). Catalysed by leucine dehydrogenase: B2K_25965.
* (S)-3-Methyl-2-oxopentanoic acid => L-Isoleucine. L-Isoleucine + NAD+ + H2O <=> (S)-3-Methyl-2-oxopentanoic acid + Ammonia + NADH + H+ (R02196, EC 1.4.1.9). Catalysed by leucine dehydrogenase: B2K_25965.
* L-Leucine <=> 4-Methyl-2-oxopentanoate. L-Leucine + H2O + NAD+ <=> 4-Methyl-2-oxopentanoate + Ammonia + NADH + H+ (R01088, EC 1.4.1.9). Catalysed by leucine dehydrogenase: B2K_25965.
* L-Leucine <=> 4-Methyl-2-oxopentanoate. L-Leucine + 2-Oxoglutarate <=> 4-Methyl-2-oxopentanoate + L-Glutamate (R01090, EC 2.6.1.42). Catalysed by branched-chain amino acid aminotransferase: B2K_13960.

Modules complete in this genome:
* Valine/isoleucine biosynthesis, pyruvate => valine / 2-oxobutanoate => isoleucine (M00019)
* Isoleucine biosynthesis, threonine => 2-oxobutanoate => isoleucine (M00570)
* Leucine biosynthesis, 2-oxoisovalerate => 2-oxoisocaproate (M00432)
